Pantothenate and CoA biosynthesis in Roseiflexus sp. (strain RS-1)
Subsystem of Path2Models BMID000000140693, a genome-scale metabolic model of Roseiflexus sp. (strain RS-1). It holds 19 reactions and 32 genes.
The model assigns no subsystems; reactions are grouped by the KEGG pathway of their KEGG reaction, so a group may be only a fragment of its pathway. Arrows are two-way because the pipeline did not curate directions.

1. pyruvate:pyruvate acetaldehydetransferase (decarboxylating), EC 2.2.1.6, 4.1.3.18
   H(+) + 2 pyruvate ⇌ CO(2) + 2-acetyllactate  (intracellular)
   Genes: RoseRS_0954 or RoseRS_1967 or RoseRS_1968 or MetaCyc_GH5Z_1996_MONOMER or MetaCyc_GH5Z_1997_MONOMER
   KEGG R00006, R00226

2. 2,3-Dihydroxy-3-methylbutanoate:NADP+ oxidoreductase (isomerizing), EC 1.1.1.86
   H(+) + 2-acetyllactate + NADPH ⇌ NADP(+) + 2,3-dihydroxy-3-methylbutanoate  (intracellular)
   Genes: RoseRS_1966 or MetaCyc_GH5Z_1995_MONOMER
   KEGG R03051, R04439

3. 2,3-Dihydroxy-3-methylbutanoate hydro-lyase, EC 4.2.1.9
   2,3-dihydroxy-3-methylbutanoate ⇌ H2O + 3-methyl-2-oxobutanoate  (intracellular)
   Genes: RoseRS_3155 or MetaCyc_GH5Z_3192_MONOMER
   KEGG R01209, R04441

4. L-Valine:2-oxoglutarate aminotransferase, EC 2.6.1.42, 2.6.1.6
   3-methyl-2-oxobutanoate + L-glutamate ⇌ L-valine zwitterion + 2-oxoglutarate  (intracellular)
   Genes: RoseRS_1962 or RoseRS_2544 or MetaCyc_GH5Z_1991_MONOMER or MetaCyc_GH5Z_2580_MONOMER
   KEGG R01214

5. 5,10-Methylenetetrahydrofolate:3-methyl-2-oxobutanoate hydroxymethyltransferase, EC 2.1.2.11
   (6R)-5,10-methylenetetrahydrofolate + H2O + 3-methyl-2-oxobutanoate ⇌ (6S)-5,6,7,8-tetrahydrofolate + 2-dehydropantoate  (intracellular)
   Genes: RoseRS_0745 or MetaCyc_GH5Z_751_MONOMER
   KEGG R01226

6. (R)-Pantoate:NADP+ 2-oxidoreductase, EC 1.1.1.169
   H(+) + NADPH + 2-dehydropantoate ⇌ NADP(+) + (R)-pantoate  (intracellular)
   Genes: RoseRS_0328 or RoseRS_4344 or MetaCyc_GH5Z_330_MONOMER or MetaCyc_GH5Z_4396_MONOMER
   KEGG R02472

7. (R)-Pantoate:beta-alanine ligase (AMP-forming), EC 6.3.2.1
   H(+) + diphosphate(3-) + AMP + (R)-pantothenate ⇌ beta-alanine zwitterion + ATP + (R)-pantoate  (intracellular)
   Genes: RoseRS_0744 or MetaCyc_GH5Z_750_MONOMER
   KEGG R02473

8. Pantothenate amidohydrolase, EC 3.5.1.22
   H2O + (R)-pantothenate ⇌ beta-alanine zwitterion + (R)-pantoate  (intracellular)
   Genes: RoseRS_0744
   KEGG R02474

9. N-[(R)-4'-Phosphopantothenoyl]-L-cysteine carboxy-lyase, EC 4.1.1.36
   H(+) + N-[(R)-4-phosphonatopantothenoyl]-L-cysteinate ⇌ CO(2) + D-pantetheine 4'-phosphate  (intracellular)
   Genes: RoseRS_1561 or MetaCyc_GH5Z_1583_MONOMER
   KEGG R03269

10. ATP:pantothenate 4'-phosphotransferase, EC 2.7.1.33, 2.7.1.34
   H(+) + D-pantetheine 4'-phosphate + ADP ⇌ pantetheine + ATP  (intracellular)
   Genes: RoseRS_2186
   KEGG R02971

11. ATP:pantetheine-4'-phosphate adenylyltransferase, EC 2.7.7.3
   H(+) + ATP + D-pantetheine 4'-phosphate ⇌ diphosphate(3-) + 3'-dephospho-CoA(2-)  (intracellular)
   Genes: RoseRS_2610 or MetaCyc_GH5Z_2646_MONOMER
   KEGG R03035

12. ATP:dephospho-CoA 3'-phosphotransferase, EC 2.7.1.24
   H(+) + CoA + ADP ⇌ ATP + 3'-dephospho-CoA(2-)  (intracellular)
   Genes: RoseRS_4316 or MetaCyc_GH5Z_4368_MONOMER
   KEGG R00130

13. Dephospho-CoA nucleotidohydrolase, EC 3.6.1.9
   H2O + 3'-dephospho-CoA(2-) ⇌ 2 H(+) + AMP + D-pantetheine 4'-phosphate  (intracellular)
   Genes: RoseRS_2610
   KEGG R03036

14. [Acyl-carrier-protein] 4'-pantetheine-phosphohydrolase, EC 3.1.4.14
   H2O + holo-[acyl-carrier protein] ⇌ apo-[acyl-carrier protein] + D-pantetheine 4'-phosphate  (intracellular)
   KEGG R01623

15. CoA:apo-[acyl-carrier-protein] pantetheinephosphotransferase, EC 2.7.8.-, 2.7.8.7
   CoA + apo-[acyl-carrier protein] ⇌ adenosine 3',5'-bisphosphate + holo-[acyl-carrier protein]  (intracellular)
   Genes: RoseRS_1045 or RoseRS_2906 or MetaCyc_GH5Z_1058_MONOMER
   KEGG R01625

16. (R)-4'-Phosphopantothenate:L-cysteine ligase, EC 6.3.2.5
   H(+) + diphosphate(3-) + AMP + N-[(R)-4-phosphonatopantothenoyl]-L-cysteinate ⇌ ATP + (R)-4'-phosphopantothenate + L-cysteine zwitterion  (intracellular)
   Genes: RoseRS_1561
   KEGG R04230

17. (R)-4'-Phosphopantothenate:L-cysteine ligase, EC 6.3.2.5
   (R)-4'-phosphopantothenate + L-cysteine zwitterion + CTP(3-) ⇌ H(+) + diphosphate(3-) + CMP + N-[(R)-4-phosphonatopantothenoyl]-L-cysteinate  (intracellular)
   Genes: RoseRS_1561 or MetaCyc_GH5Z_1583_MONOMER
   KEGG R04231

18. ATP:pantothenate 4'-phosphotransferase, EC 2.7.1.33
   H(+) + N-[(R)-4-phosphonatopantothenoyl]-L-cysteinate + ADP ⇌ ATP + N-[(R)-pantothenoyl]-L-cysteinate  (intracellular)
   Genes: RoseRS_2186
   KEGG R04391

19. ATP:pantothenate 4'-phosphotransferase, EC 2.7.1.33
   H(+) + (R)-4'-phosphopantothenate + ADP ⇌ ATP + (R)-pantothenate  (intracellular)
   Genes: RoseRS_2186 or MetaCyc_GH5Z_2216_MONOMER
   KEGG R03018